Path2Models BMID000000142332: Thiamine metabolism
Organism: Helicobacter pylori XZ274
6 reactions and 5 genes.
The model assigns no subsystems; reactions are grouped by the KEGG pathway of their KEGG reaction, so a group may be only a fragment of its pathway. Arrows are two-way because the pipeline did not curate directions.

1. Thiamin hydrolase, EC 3.5.99.2
   H2O + Thiamine <=> H(+) + 4-amino-5-hydroxymethyl-2-methylpyrimidine + 5-(2-hydroxyethyl)-4-methylthiazole  (intracellular)
   Genes: MWE_1495

2. ATP:4-amino-5-hydroxymethyl-2-methylpyrimidine 5-phosphotransferase, EC 2.7.1.49
   H(+) + ADP + 4-amino-2-methyl-5-phosphonatomethylpyrimidine(2-) <=> ATP + 4-amino-5-hydroxymethyl-2-methylpyrimidine  (intracellular)
   Genes: MWE_0594

3. ATP:4-methyl-5-(2-hydroxyethyl)-thiazole 2-phosphotransferase, EC 2.7.1.50
   H(+) + ADP + 4-methyl-5-(2-phosphonatooxyethyl)thiazole(2-) <=> ATP + 5-(2-hydroxyethyl)-4-methylthiazole  (intracellular)
   Genes: MWE_0593

4. L-cysteine:[ThiI] sulfurtransferase, EC 2.8.1.7
   L-cysteine zwitterion + [Enzyme]-cysteine <=> L-alanine zwitterion + [Enzyme]-S-sulfanylcysteine  (intracellular)
   Genes: MWE_0296

5. ATP:4-amino-2-methyl-5-phosphomethylpyrimidine phosphotransferase, EC 2.7.4.7
   2-Methyl-4-amino-5-hydroxymethylpyrimidine diphosphate + ADP <=> ATP + 4-amino-2-methyl-5-phosphonatomethylpyrimidine(2-)  (intracellular)
   Genes: MWE_0594

6. 1-Deoxy-D-xylulose-5-phosphate pyruvate-lyase (carboxylating), EC 2.2.1.7
   H(+) + pyruvate + D-glyceraldehyde 3-phosphate <=> CO(2) + 1-deoxy-D-xylulose 5-phosphate(2-)  (intracellular)
   Genes: MWE_0428

Genes: MWE_1495, MWE_0296, MWE_0593, MWE_0594, MWE_0428